# De Novo Triacylglycerol Biosynthesis TG(18:1(11Z)/20:3(5Z,8Z,11Z)/24:1(15Z)) (SMP0021872, PW022747)

Organism: Homo sapiens
Category: Metabolite Pathway / Metabolic

## Description
A triglyceride (TG, triacylglycerol, TAG, or triacylglyceride) is an ester derived from glycerol and three fatty acids. Triglycerides are the main constituents of body fat in humans and other animals, as well as vegetable fat. They are also present in the blood to enable the bidirectional transference of adipose fat and blood glucose from the liver, and are a major component of human skin oils. (Wikipedia) De novo biosynthesis of triglycerides is also known as the phosphatidic acid pathway, and it is mainly associated with the liver and adipose tissue. All membrane-localized enzymes are coloured dark green in the image. First, dihydroxyacetone phosphate (or glycerone phosphate) from glycolysis is used by the cytosolic enzyme glycerol-3-phosphate dehydrogenase [NAD(+)] to synthesize sn-glycerol 3-phosphate. Second, the mitochondrial outer membrane enzyme glycerol-3-phosphate acyltransferase esterifies an acyl-group to the sn-1 position of sn-glycerol 3-phosphate to form 1-acyl-sn-glycerol 3-phosphate (lysophosphatidic acid or LPA). The next three steps are localized to the endoplasmic reticulum membrane. The enzyme 1-acyl-sn-glycerol-3-phosphate acyltransferase converts LPA into phosphatidic acid (1,2-diacyl-sn-glycerol 3-phosphate) by esterifying an acyl-group to the sn-2 position of the glycerol backbone. Next, magnesium-dependent phosphatidate phosphatase catalyzes the conversion of phosphatidic acid into diacylglycerol. Last, the enzyme diacylglycerol O-acyltransferase synthesizes triacylglycerol from diacylglycerol and a fatty acyl-CoA.

## Proteins
Glycerol-3-phosphate acyltransferase 1, mitochondrial (GPAM, Q9HCL2); Glycerol-3-phosphate dehydrogenase [NAD(+)], cytoplasmic (GPD1, P21695); 1-acyl-sn-glycerol-3-phosphate acyltransferase alpha (AGPAT1, Q99943); Diacylglycerol O-acyltransferase 1 (DGAT1, O75907); Phosphatidate phosphatase LPIN1 (LPIN1, Q14693)

## Metabolites
Coenzyme A; DG(18:1(11Z)/20:3(5Z,8Z,11Z)/0:0); Dihydroxyacetone phosphate; Glycerol 3-phosphate; Hydrogen Ion; LPA(18:1(11Z)/0:0); Meadoyl-CoA; NAD; NADH; Nervonoyl-CoA; PA(18:1(11Z)/20:3(5Z,8Z,11Z)); Phosphate; TG(18:1(11Z)/20:3(5Z,8Z,11Z)/24:1(15Z)); Water; cis-Vaccenoyl-CoA

## Reactions
1. NADH + Dihydroxyacetone phosphate + Hydrogen Ion => NAD + Glycerol 3-phosphate; catalyst: Glycerol-3-phosphate dehydrogenase [NAD(+)], cytoplasmic (GPD1)
2. Glycerol 3-phosphate + cis-Vaccenoyl-CoA => Coenzyme A + LPA(18:1(11Z)/0:0); catalyst: Glycerol-3-phosphate acyltransferase 1, mitochondrial (GPAM)
3. Meadoyl-CoA + LPA(18:1(11Z)/0:0) => Coenzyme A + PA(18:1(11Z)/20:3(5Z,8Z,11Z)); catalyst: 1-acyl-sn-glycerol-3-phosphate acyltransferase alpha (AGPAT1)
4. Water + PA(18:1(11Z)/20:3(5Z,8Z,11Z)) => DG(18:1(11Z)/20:3(5Z,8Z,11Z)/0:0) + Phosphate; catalyst: Phosphatidate phosphatase LPIN1 (LPIN1)
5. Nervonoyl-CoA + DG(18:1(11Z)/20:3(5Z,8Z,11Z)/0:0) => Coenzyme A + TG(18:1(11Z)/20:3(5Z,8Z,11Z)/24:1(15Z)); catalyst: Diacylglycerol O-acyltransferase 1 (DGAT1)

## Linked pathways
Glycolysis via Dihydroxyacetone phosphate

## References
PMID 18238778, PMID 21873652, PMID 16214399, PMID 8944226, PMID 24549054, PMID 7772607, PMID 14702039, PMID 17974005